AGORA2 Enterococcus faecalis MMH594: Transport, extracellular (part 1 of 2)
Organism: Enterococcus faecalis MMH594
174 reactions and 193 genes.

reaction | equation | compartment | EC | gene rule | PMID
1,5-Diaminopentane (cadaverine) export | 1,5-Diaminopentane [cytosol] => 1,5-Diaminopentane [extracellular space] | several | - | - | -
2-Oxobutanoate transport via proton symport, reversible | 2-Oxobutanoate [extracellular space] + proton [extracellular space] <=> 2-Oxobutanoate [cytosol] + proton [cytosol] | several | - | - | -
4-aminobenzoic acid transport via proton symport | 4-Aminobenzoate [extracellular space] + proton [extracellular space] => 4-Aminobenzoate [cytosol] + proton [cytosol] | several | - | - | -
5-Fluorouracil transport via Faciliated Diffusion | 5-Fluorouracil [extracellular space] <=> 5-Fluorouracil [cytosol] | several | - | - | -
Acetaldehyde Reversible Transport | Acetaldehyde [extracellular space] <=> Acetaldehyde [cytosol] | several | - | - | -
N-acetylglucosamine transport via proton symport irreversible | N-acetyl-D-glucosamine [extracellular space] + proton [extracellular space] => N-acetyl-D-glucosamine [cytosol] + proton [cytosol] | several | - | - | -
N-Acetyl-D-glucosamine transport via PEP:Pyr PTS | N-acetyl-D-glucosamine [extracellular space] + Phosphoenolpyruvate [cytosol] => N-acetyl-D-glucosamine 6-phosphate(2-) [cytosol] + Pyruvate [cytosol] | several | 2.7.1.69 | EFMMH594_RS12075 and unknown gene and (EFMMH594_RS10015 or EFMMH594_RS10415 or EFMMH594_RS10410) and (EFMMH594_RS10015 or EFMMH594_RS10415 or EFMMH594_RS10410) | -
Transport of Pyruvate Reversible via Proton Symport | proton [extracellular space] + Pyruvate [extracellular space] <=> proton [cytosol] + Pyruvate [cytosol] | several | - | - | -
R acetoin diffusion | (R)-Acetoin [extracellular space] <=> (R)-Acetoin [cytosol] | several | - | - | -
acetate transporter | Acetate [extracellular space] <=> Acetate [cytosol] | several | - | - | -
adenine transport in via proton symport | Adenine [extracellular space] + proton [extracellular space] => Adenine [cytosol] + proton [cytosol] | several | - | - | -
Adenosine Transport Cnt3 | Adenosine [extracellular space] + proton [extracellular space] <=> Adenosine [cytosol] + proton [cytosol] | several | - | - | -
Adenosylcobalamin transport via ABC system | Adenosylcobalamin [extracellular space] + ATP [cytosol] + Water [cytosol] => Adenosylcobalamin [cytosol] + ADP [cytosol] + proton [cytosol] + hydrogenphosphate [cytosol] | several | - | 1158653.5.1580_56.peg | -
L-alanyl-L-aspartate transport via ABC system | L-alanyl-L-aspartate [extracellular space] + ATP [cytosol] + Water [cytosol] => ADP [cytosol] + L-alanyl-L-aspartate [cytosol] + proton [cytosol] + hydrogenphosphate [cytosol] | several | - | (EFMMH594_RS01260 or EFMMH594_RS11105) or (EFMMH594_RS11095 or EFMMH594_RS01250) or (EFMMH594_RS11100 or EFMMH594_RS01265) or (EFMMH594_RS01245 or EFMMH594_RS00840 or EFMMH594_RS00935 or EFMMH594_RS10005 or EFMMH594_RS02265 or EFMMH594_RS11080 or EFMMH594_RS04785 or EFMMH594_RS05990 or EFMMH594_RS01130 or EFMMH594_RS00705 or EFMMH594_RS07050) | -
L-alanyl-L-glutamine transport via ABC system | L-alanyl-L-glutamine [extracellular space] + ATP [cytosol] + Water [cytosol] => ADP [cytosol] + L-alanyl-L-glutamine [cytosol] + proton [cytosol] + hydrogenphosphate [cytosol] | several | - | (EFMMH594_RS01260 or EFMMH594_RS11105) or (EFMMH594_RS11095 or EFMMH594_RS01250) or (EFMMH594_RS01265 or EFMMH594_RS11100) or (EFMMH594_RS01245 or EFMMH594_RS00840 or EFMMH594_RS00935 or EFMMH594_RS10005 or EFMMH594_RS02265 or EFMMH594_RS11080 or EFMMH594_RS05990 or EFMMH594_RS04785 or EFMMH594_RS01130 or EFMMH594_RS00705 or EFMMH594_RS07050) | -
L-alanyl-L-glutamate transport via ABC system | L-alanyl-L-glutamate [extracellular space] + ATP [cytosol] + Water [cytosol] => ADP [cytosol] + L-alanyl-L-glutamate [cytosol] + proton [cytosol] + hydrogenphosphate [cytosol] | several | - | (EFMMH594_RS11105 or EFMMH594_RS01260) or (EFMMH594_RS11095 or EFMMH594_RS01250) or (EFMMH594_RS11100 or EFMMH594_RS01265) or (EFMMH594_RS00705 or EFMMH594_RS01130 or EFMMH594_RS05990 or EFMMH594_RS04785 or EFMMH594_RS07050 or EFMMH594_RS00840 or EFMMH594_RS01245 or EFMMH594_RS11080 or EFMMH594_RS02265 or EFMMH594_RS10005 or EFMMH594_RS00935) | -
L-alanylglycine transport via ABC system | L-alanylglycine [extracellular space] + ATP [cytosol] + Water [cytosol] => ADP [cytosol] + L-alanylglycine [cytosol] + proton [cytosol] + hydrogenphosphate [cytosol] | several | - | (EFMMH594_RS01260 or EFMMH594_RS11105) or (EFMMH594_RS11095 or EFMMH594_RS01250) or (EFMMH594_RS01265 or EFMMH594_RS11100) or (EFMMH594_RS07050 or EFMMH594_RS00705 or EFMMH594_RS01130 or EFMMH594_RS05990 or EFMMH594_RS04785 or EFMMH594_RS11080 or EFMMH594_RS02265 or EFMMH594_RS10005 or EFMMH594_RS00935 or EFMMH594_RS00840 or EFMMH594_RS01245) | -
L-alanyl-L-histidine transport via ABC system | L-alanyl-L-histidine [extracellular space] + ATP [cytosol] + Water [cytosol] => ADP [cytosol] + L-alanyl-L-histidine [cytosol] + proton [cytosol] + hydrogenphosphate [cytosol] | several | - | (EFMMH594_RS01260 or EFMMH594_RS11105) or (EFMMH594_RS01250 or EFMMH594_RS11095) or (EFMMH594_RS11100 or EFMMH594_RS01265) or (EFMMH594_RS01245 or EFMMH594_RS00840 or EFMMH594_RS00935 or EFMMH594_RS10005 or EFMMH594_RS11080 or EFMMH594_RS02265 or EFMMH594_RS04785 or EFMMH594_RS05990 or EFMMH594_RS00705 or EFMMH594_RS01130 or EFMMH594_RS07050) | -
L-alanyl-L-leucine transport via ABC system | L-alanyl-L-leucine [extracellular space] + ATP [cytosol] + Water [cytosol] => ADP [cytosol] + L-alanyl-L-leucine [cytosol] + proton [cytosol] + hydrogenphosphate [cytosol] | several | - | (EFMMH594_RS11105 or EFMMH594_RS01260) or (EFMMH594_RS11095 or EFMMH594_RS01250) or (EFMMH594_RS11100 or EFMMH594_RS01265) or (EFMMH594_RS02265 or EFMMH594_RS11080 or EFMMH594_RS10005 or EFMMH594_RS00935 or EFMMH594_RS00840 or EFMMH594_RS01245 or EFMMH594_RS07050 or EFMMH594_RS01130 or EFMMH594_RS00705 or EFMMH594_RS04785 or EFMMH594_RS05990) | -
Transport of Alanine via Pat4 | L-alanine [extracellular space] <=> L-alanine [cytosol] | several | - | 1158653.5.1067.peg | -
L-alanyl-L-threonine transport via ABC system | L-alanyl-L-threonine [extracellular space] + ATP [cytosol] + Water [cytosol] => ADP [cytosol] + L-alanyl-L-threonine [cytosol] + proton [cytosol] + hydrogenphosphate [cytosol] | several | - | (EFMMH594_RS11105 or EFMMH594_RS01260) or (EFMMH594_RS01250 or EFMMH594_RS11095) or (EFMMH594_RS01265 or EFMMH594_RS11100) or (EFMMH594_RS02265 or EFMMH594_RS11080 or EFMMH594_RS10005 or EFMMH594_RS00935 or EFMMH594_RS00840 or EFMMH594_RS01245 or EFMMH594_RS07050 or EFMMH594_RS01130 or EFMMH594_RS00705 or EFMMH594_RS05990 or EFMMH594_RS04785) | -
Allatoin transport in via proton symport | Allantoin [extracellular space] + proton [extracellular space] <=> Allantoin [cytosol] + proton [cytosol] | several | - | EFMMH594_RS11865 or (EFMMH594_RS11315 or WP_002387337.1) | -
arbutin transport via PEP:Pyr PTS | Arbutin [extracellular space] + Phosphoenolpyruvate [cytosol] => Arbutin 6-phosphate [cytosol] + Pyruvate [cytosol] | several | - | (EFMMH594_RS00245 or EFMMH594_RS08725 or EFMMH594_RS05100) and unknown gene and (EFMMH594_RS08725 or EFMMH594_RS00245 or EFMMH594_RS05100) and (EFMMH594_RS05100 or EFMMH594_RS00245 or EFMMH594_RS08725) and EFMMH594_RS12075 | -
L-arabinose transport via ABC system | L-arabinose [extracellular space] + ATP [cytosol] + Water [cytosol] => ADP [cytosol] + L-arabinose [cytosol] + proton [cytosol] + hydrogenphosphate [cytosol] | several | 3.6.3.17 | (EFMMH594_RS13570 and EFMMH594_RS13565 and EFMMH594_RS13575) or EFMMH594_RS06200 | -
L-arginine transport via ABC system | L-arginine [extracellular space] + ATP [cytosol] + Water [cytosol] => ADP [cytosol] + L-arginine [cytosol] + proton [cytosol] + hydrogenphosphate [cytosol] | several | 3.6.3.21 | 1158653.5.238_30.peg or 1158653.5.867_30.peg | -
Y+Lat2 Utilized Transport | L-arginine [extracellular space] + Ornithine [cytosol] <=> L-arginine [cytosol] + Ornithine [extracellular space] | several | - | 1158653.5.147.peg | -
L arginine transport in via proton symport | L-arginine [extracellular space] + proton [extracellular space] => L-arginine [cytosol] + proton [cytosol] | several | - | - | -
arsenobetaine transport in via ABC system | Arsenobetaine [extracellular space] + ATP [cytosol] + Water [cytosol] => ADP [cytosol] + Arsenobetaine [cytosol] + proton [cytosol] + hydrogenphosphate [cytosol] | several | - | EFMMH594_RS00440 and EFMMH594_RS00435 and EFMMH594_RS00440 | -
L-asparagine reversible transport via proton symport | L-asparagine [extracellular space] + proton [extracellular space] <=> L-asparagine [cytosol] + proton [cytosol] | several | - | - | -
L-aspartate reversible transport via proton symport | L-aspartate [extracellular space] + proton [extracellular space] <=> L-aspartate [cytosol] + proton [cytosol] | several | - | - | -
Calcium transport via proton antiport, irreversible | calcium(2+) [extracellular space] + proton [cytosol] => calcium(2+) [cytosol] + proton [extracellular space] | several | - | - | -
Cob(1)alamin transport via ABC system | ATP [cytosol] + Cob(I)alamin [extracellular space] + Water [cytosol] => ADP [cytosol] + Cob(I)alamin [cytosol] + proton [cytosol] + hydrogenphosphate [cytosol] | several | 3.6.3.33 | EFMMH594_RS05245 and EFMMH594_RS05250 and EFMMH594_RS05255 and unknown gene | -
Cob(II)alamin transport via ABC system | ATP [cytosol] + Cob(II)alamin [extracellular space] + Water [cytosol] => ADP [cytosol] + Cob(II)alamin [cytosol] + proton [cytosol] + hydrogenphosphate [cytosol] | several | - | EFMMH594_RS05255 and EFMMH594_RS05250 and EFMMH594_RS05245 | -
cadmium transport out via ABC system | ATP [cytosol] + Cadmium [cytosol] + Water [cytosol] => ADP [cytosol] + Cadmium [extracellular space] + proton [cytosol] + hydrogenphosphate [cytosol] | several | 3.6.3.3, 3.6.3.46 | EFMMH594_RS11375 or EFMMH594_RS10925 or EFMMH594_RS00365 or EFMMH594_RS15550 | -
cellobiose transport via PEPPyr PTS | cellobiose [extracellular space] + Phosphoenolpyruvate [cytosol] => 6-Phospho-beta-D-glucosyl-(1,4)-D-glucose [cytosol] + Pyruvate [cytosol] | several | - | (EFMMH594_RS05505 and (EFMMH594_RS14070 or EFMMH594_RS02065 or EFMMH594_RS05480 or EFMMH594_RS03795 or EFMMH594_RS15645 or EFMMH594_RS08620 or EFMMH594_RS10075 or EFMMH594_RS05510 or WP_002384702.1)) or (EFMMH594_RS06945 or EFMMH594_RS14075 or EFMMH594_RS05475 or EFMMH594_RS05500) | -
L-cysteinylglycine transport via ABC system | ATP [cytosol] + L-cysteinylglycine [extracellular space] + Water [cytosol] => ADP [cytosol] + L-cysteinylglycine [cytosol] + proton [cytosol] + hydrogenphosphate [cytosol] | several | - | (EFMMH594_RS11105 or EFMMH594_RS01260) or (EFMMH594_RS11095 or EFMMH594_RS01250) or (EFMMH594_RS11100 or EFMMH594_RS01265) or (EFMMH594_RS00935 or EFMMH594_RS10005 or EFMMH594_RS02265 or EFMMH594_RS11080 or EFMMH594_RS01245 or EFMMH594_RS00840 or EFMMH594_RS07050 or EFMMH594_RS05990 or EFMMH594_RS04785 or EFMMH594_RS01130 or EFMMH594_RS00705) | -
choline transport via ABC system | ATP [cytosol] + Choline [extracellular space] + Water [cytosol] => ADP [cytosol] + Choline [cytosol] + proton [cytosol] + hydrogenphosphate [cytosol] | several | - | EFMMH594_RS10890 and EFMMH594_RS10875 and EFMMH594_RS10880 and EFMMH594_RS10885 | -
Choline ABC transport | ATP [cytosol] + Choline sulfate [extracellular space] + Water [cytosol] => ADP [cytosol] + Choline sulfate [cytosol] + proton [cytosol] + hydrogenphosphate [cytosol] | several | - | EFMMH594_RS10890 and EFMMH594_RS10875 and EFMMH594_RS10880 and EFMMH594_RS10885 | -
citrate transport in via proton symport | Citrate [extracellular space] + proton [extracellular space] => Citrate [cytosol] + proton [cytosol] | several | - | - | -
CO2 Transporter via Diffusion | Carbon dioxide [extracellular space] <=> Carbon dioxide [cytosol] | several | - | - | -
cobalt transport in/out via permease (no H+) | Co2+ [cytosol] <=> Co2+ [extracellular space] | several | - | EFMMH594_RS05350 | -
L-carnitine transport via ABC system | ATP [cytosol] + L-Carnitine [extracellular space] + Water [cytosol] => ADP [cytosol] + L-Carnitine [cytosol] + proton [cytosol] + hydrogenphosphate [cytosol] | several | - | EFMMH594_RS10885 and EFMMH594_RS10880 and EFMMH594_RS10875 and EFMMH594_RS10890 | -
cytosine transport in via proton symport | cytosine [extracellular space] + proton [extracellular space] => cytosine [cytosol] + proton [cytosol] | several | - | (unknown gene and WP_002413295.1) or EFMMH594_RS11865 | -
Crotono-betaine ABC transport | ATP [cytosol] + crotonobetaine [extracellular space] + Water [cytosol] => ADP [cytosol] + crotonobetaine [cytosol] + proton [cytosol] + hydrogenphosphate [cytosol] | several | - | EFMMH594_RS00440 and EFMMH594_RS00440 and EFMMH594_RS00435 | -
L-cysteine reversible transport via proton symport | L-cysteine [extracellular space] + proton [extracellular space] <=> L-cysteine [cytosol] + proton [cytosol] | several | - | - | -
Gemcitabine (2,2-difluorodeoxycytidine) Purine nucleoside ABC transporter | ATP [cytosol] + Gemcitabine [extracellular space] + Water [cytosol] => ADP [cytosol] + Gemcitabine [cytosol] + proton [cytosol] + hydrogenphosphate [cytosol] | several | - | 1158653.5.174_22.peg or 1158653.5.175_22.peg or 1158653.5.176_23.peg or 1158653.5.177_24.peg or 1158653.5.178_25.peg | -
2,2-Difluorodeoxyuridine export | 2,2-Difluorodeoxyuridine [cytosol] => 2,2-Difluorodeoxyuridine [extracellular space] | several | - | 1158653.5.174_22.peg or 1158653.5.175_22.peg or 1158653.5.176_23.peg or 1158653.5.177_24.peg or 1158653.5.178_25.peg | -
L-Dopa/Dopamine antiport | L-dopa [extracellular space] + Dopamine [cytosol] <=> L-dopa [cytosol] + Dopamine [extracellular space] | several | - | 1158653.5.621.peg | -
L-Dopa/Dopamine antiport via Na+ and proton | L-dopa [extracellular space] + Dopamine [cytosol] + proton [cytosol] + Sodium [extracellular space] <=> L-dopa [cytosol] + Dopamine [extracellular space] + proton [extracellular space] + Sodium [cytosol] | several | - | 1158653.5.622.peg | -
Deoxyribose transport via ABC system | ATP [cytosol] + 2-deoxy-D-ribose [extracellular space] + Water [cytosol] => ADP [cytosol] + 2-deoxy-D-ribose [cytosol] + proton [cytosol] + hydrogenphosphate [cytosol] | several | - | unknown genes and EFMMH594_RS15345 and unknown gene | -
Ethanolamine transport in via proton symport | Ethanolamine [extracellular space] + proton [extracellular space] => Ethanolamine [cytosol] + proton [cytosol] | several | - | EFMMH594_RS05155 | -
ethanol reversible transport via proton symport | Ethanol [extracellular space] + proton [extracellular space] <=> Ethanol [cytosol] + proton [cytosol] | several | - | - | -
5-fluorocytosine transport via Faciliated Diffusion | 5-Fluorocytosine [extracellular space] <=> 5-Fluorocytosine [cytosol] | several | - | - | -
iron (II) transport via ABC system | ATP [cytosol] + Fe2+ [extracellular space] + Water [cytosol] => ADP [cytosol] + Fe2+ [cytosol] + proton [cytosol] + hydrogenphosphate [cytosol] | several | - | WP_002399646.1 or EFMMH594_RS07870 | -
iron (III) transport via ABC system | ATP [cytosol] + Fe3+ [extracellular space] + Water [cytosol] => ADP [cytosol] + Fe3+ [cytosol] + proton [cytosol] + hydrogenphosphate [cytosol] | several | 3.6.3.30 | - | -
Ferrichrome transport via ABC module | ATP [cytosol] + Ferrichrome [extracellular space] + Water [cytosol] => ADP [cytosol] + Ferrichrome [cytosol] + proton [cytosol] + hydrogenphosphate [cytosol] | several | - | (EFMMH594_RS01135 and (EFMMH594_RS01145 or EFMMH594_RS01150) and EFMMH594_RS01140) or unknown genes and EFMMH594_RS02990) | -
Folate Transport by ABCa11 | ATP [cytosol] + Folate [cytosol] + Water [cytosol] => ADP [cytosol] + Folate [extracellular space] + proton [cytosol] + hydrogenphosphate [cytosol] | several | - | 1158653.5.912_25.peg | -
Folate secretion | Folate [cytosol] => Folate [extracellular space] | several | - | - | -
formate transport in via proton symport | Formate [extracellular space] + proton [extracellular space] <=> Formate [cytosol] + proton [cytosol] | several | - | EFMMH594_RS01075 or EFMMH594_RS03730 | -
D-fructose transport via PEP:Pyr PTS | D-Fructose [extracellular space] + Phosphoenolpyruvate [cytosol] => D-Fructose 1-phosphate [cytosol] + Pyruvate [cytosol] | several | - | EFMMH594_RS12045 and unknown gene and EFMMH594_RS12045 and EFMMH594_RS12075 and EFMMH594_RS12045 | -
Transport of D-Fructose via Uniport | D-Fructose [extracellular space] <=> D-Fructose [cytosol] | several | - | - | -
Galactitol transport via PEP:Pyr PTS | galactitol [extracellular space] + Phosphoenolpyruvate [cytosol] => Galactitol 1-phosphate [cytosol] + Pyruvate [cytosol] | several | - | unknown gene and EFMMH594_RS12075 and unknown genes | -
D-galactose transport via ABC system | ATP [cytosol] + D-Galactose [extracellular space] + Water [cytosol] => ADP [cytosol] + D-Galactose [cytosol] + proton [cytosol] + hydrogenphosphate [cytosol] | several | 3.6.3.17 | - | -
Galactose Transport (Uniport) | D-Galactose [extracellular space] <=> D-Galactose [cytosol] | several | - | - | -
D-glucosamine transport via PEP:Pyr PTS | D-Glucosamine [extracellular space] + Phosphoenolpyruvate [cytosol] => D-Glucosamine 6-phosphate [cytosol] + Pyruvate [cytosol] | several | - | unknown gene and EFMMH594_RS12075 | -
gbbtn[c] ABC transport | ATP [cytosol] + gamma-butyrobetaine [extracellular space] + Water [cytosol] => ADP [cytosol] + gamma-butyrobetaine [cytosol] + proton [cytosol] + hydrogenphosphate [cytosol] | several | - | EFMMH594_RS00440 and EFMMH594_RS00440 and EFMMH594_RS00435 | -
D-gluconate transport via proton symport, reversible | D-gluconate [extracellular space] + proton [extracellular space] <=> D-gluconate [cytosol] + proton [cytosol] | several | - | - | -
D-glucose transport via ABC system | ATP [cytosol] + D-glucose [extracellular space] + Water [cytosol] => ADP [cytosol] + D-glucose [cytosol] + proton [cytosol] + hydrogenphosphate [cytosol] | several | 3.6.3.17 | (EFMMH594_RS13570 and EFMMH594_RS13575 and EFMMH594_RS13565) or EFMMH594_RS06200 | -
D-glucose transport via PEP:Pyr PTS | D-glucose [extracellular space] + Phosphoenolpyruvate [cytosol] => D-Glucose 6-phosphate [cytosol] + Pyruvate [cytosol] | several | - | (unknown gene and EFMMH594_RS15855 and unknown genes and EFMMH594_RS15855 and unknown genes and EFMMH594_RS12075) or ((EFMMH594_RS06295 or EFMMH594_RS02430) and (EFMMH594_RS06295 or EFMMH594_RS02430)) | -
L-glutamine transport via ABC system | ATP [cytosol] + L-glutamine [extracellular space] + Water [cytosol] => ADP [cytosol] + L-glutamine [cytosol] + proton [cytosol] + hydrogenphosphate [cytosol] | several | 3.6.3.21 | 1158653.5.1614_24.peg | -
L-glutamate transport via proton symport, reversible | L-glutamate [extracellular space] + proton [extracellular space] <=> L-glutamate [cytosol] + proton [cytosol] | several | - | EFMMH594_RS07445 | -
Glycyl-L-asparagine transport via ABC system | ATP [cytosol] + Glycyl-L-asparagine [extracellular space] + Water [cytosol] => ADP [cytosol] + Glycyl-L-asparagine [cytosol] + proton [cytosol] + hydrogenphosphate [cytosol] | several | - | (EFMMH594_RS01260 or EFMMH594_RS11105) or (EFMMH594_RS11095 or EFMMH594_RS01250) or (EFMMH594_RS11100 or EFMMH594_RS01265) or (EFMMH594_RS07050 or EFMMH594_RS04785 or EFMMH594_RS05990 or EFMMH594_RS01130 or EFMMH594_RS00705 or EFMMH594_RS10005 or EFMMH594_RS00935 or EFMMH594_RS02265 or EFMMH594_RS11080 or EFMMH594_RS01245 or EFMMH594_RS00840) | -
Glycyl-L-aspartate transport via ABC system | ATP [cytosol] + Glycyl-L-aspartate [extracellular space] + Water [cytosol] => ADP [cytosol] + Glycyl-L-aspartate [cytosol] + proton [cytosol] + hydrogenphosphate [cytosol] | several | - | (EFMMH594_RS01260 or EFMMH594_RS11105) or (EFMMH594_RS01250 or EFMMH594_RS11095) or (EFMMH594_RS11100 or EFMMH594_RS01265) or (EFMMH594_RS02265 or EFMMH594_RS11080 or EFMMH594_RS00935 or EFMMH594_RS10005 or EFMMH594_RS00840 or EFMMH594_RS01245 or EFMMH594_RS07050 or EFMMH594_RS01130 or EFMMH594_RS00705 or EFMMH594_RS04785 or EFMMH594_RS05990) | -
Glycine betaine transport via ABC system | ATP [cytosol] + glycine betaine [extracellular space] + Water [cytosol] => ADP [cytosol] + glycine betaine [cytosol] + proton [cytosol] + hydrogenphosphate [cytosol] | several | - | (EFMMH594_RS00440 and EFMMH594_RS00440 and EFMMH594_RS00435) or EFMMH594_RS12255 or EFMMH594_RS12250 or EFMMH594_RS00435 | -
Gly-Cys ABC transporter | ATP [cytosol] + Gly-Cys [extracellular space] + Water [cytosol] => ADP [cytosol] + Gly-Cys [cytosol] + proton [cytosol] + hydrogenphosphate [cytosol] | several | - | (EFMMH594_RS11105 or EFMMH594_RS01260) or (EFMMH594_RS01250 or EFMMH594_RS11095) or (EFMMH594_RS01265 or EFMMH594_RS11100) or (EFMMH594_RS01245 or EFMMH594_RS00840 or EFMMH594_RS00935 or EFMMH594_RS10005 or EFMMH594_RS11080 or EFMMH594_RS02265 or EFMMH594_RS05990 or EFMMH594_RS04785 or EFMMH594_RS00705 or EFMMH594_RS01130 or EFMMH594_RS07050) | -
Glycerol Transport via Channel | Glycerol [cytosol] <=> Glycerol [extracellular space] | several | - | WP_002357197.1 or EFMMH594_RS15200 or EFMMH594_RS07215 | -
Glycyl-L-glutamine transport via ABC system | ATP [cytosol] + Glycyl-L-glutamine [extracellular space] + Water [cytosol] => ADP [cytosol] + Glycyl-L-glutamine [cytosol] + proton [cytosol] + hydrogenphosphate [cytosol] | several | - | (EFMMH594_RS01260 or EFMMH594_RS11105) or (EFMMH594_RS01250 or EFMMH594_RS11095) or (EFMMH594_RS11100 or EFMMH594_RS01265) or (EFMMH594_RS11080 or EFMMH594_RS02265 or EFMMH594_RS10005 or EFMMH594_RS00935 or EFMMH594_RS00840 or EFMMH594_RS01245 or EFMMH594_RS07050 or EFMMH594_RS00705 or EFMMH594_RS01130 or EFMMH594_RS04785 or EFMMH594_RS05990) | -
Glycyl-L-glutamate transport via ABC system | ATP [cytosol] + Glycyl-L-glutamate [extracellular space] + Water [cytosol] => ADP [cytosol] + Glycyl-L-glutamate [cytosol] + proton [cytosol] + hydrogenphosphate [cytosol] | several | - | (EFMMH594_RS01260 or EFMMH594_RS11105) or (EFMMH594_RS11095 or EFMMH594_RS01250) or (EFMMH594_RS01265 or EFMMH594_RS11100) or (EFMMH594_RS07050 or EFMMH594_RS00705 or EFMMH594_RS01130 or EFMMH594_RS04785 or EFMMH594_RS05990 or EFMMH594_RS11080 or EFMMH594_RS02265 or EFMMH594_RS00935 or EFMMH594_RS10005 or EFMMH594_RS00840 or EFMMH594_RS01245) | -
Transport of Glycylleucine by the Apical Pept1 Amino Acid Transporters | Glycylleucine [extracellular space] + proton [extracellular space] => Glycylleucine [cytosol] + proton [cytosol] | several | - | (EFMMH594_RS01260 or EFMMH594_RS11105) or (EFMMH594_RS11095 or EFMMH594_RS01250) or (EFMMH594_RS11100 or EFMMH594_RS01265) or (EFMMH594_RS01130 or EFMMH594_RS00705 or EFMMH594_RS05990 or EFMMH594_RS04785 or EFMMH594_RS07050 or EFMMH594_RS00840 or EFMMH594_RS01245 or EFMMH594_RS02265 or EFMMH594_RS11080 or EFMMH594_RS00935 or EFMMH594_RS10005) | -
Glycyl-L-methionine transport via ABC system | ATP [cytosol] + Glycyl-L-methionine [extracellular space] + Water [cytosol] => ADP [cytosol] + Glycyl-L-methionine [cytosol] + proton [cytosol] + hydrogenphosphate [cytosol] | several | - | (EFMMH594_RS11105 or EFMMH594_RS01260) or (EFMMH594_RS01250 or EFMMH594_RS11095) or (EFMMH594_RS01265 or EFMMH594_RS11100) or (EFMMH594_RS02265 or EFMMH594_RS11080 or EFMMH594_RS00935 or EFMMH594_RS10005 or EFMMH594_RS00840 or EFMMH594_RS01245 or EFMMH594_RS07050 or EFMMH594_RS01130 or EFMMH594_RS00705 or EFMMH594_RS04785 or EFMMH594_RS05990) | -